# Cardiolipin Biosynthesis CL(22:6(4Z,7Z,10Z,13Z,16Z,19Z)/14:0/16:0/14:0) (SMP0308673)

Organism: Mus musculus
Category: Metabolite Pathway / Metabolic

## Summary
Cardiolipin (CL) is an important component of the inner mitochondrial membrane where it constitutes about 20% of the total lipid composition. It is essential for the optimal function of numerous enzymes that are involved in mitochondrial energy metabolism (Wikipedia). Cardiolipin biosynthesis occurs mainly in the mitochondria, but there also exists an alternative synthesis route for CDP-diacylglycerol that takes place in the endoplasmic reticulum. This second route may supplement this pathway. All membrane-localized enzymes are coloured dark green in the image. First, dihydroxyacetone phosphate (or glycerone phosphate) from glycolysis is used by the cytosolic enzyme glycerol-3-phosphate dehydrogenase [NAD(+)] to synthesize sn-glycerol 3-phosphate. Second, the mitochondrial outer membrane enzyme glycerol-3-phosphate acyltransferase esterifies an acyl-group to the sn-1 position of sn-glycerol 3-phosphate to form 1-acyl-sn-glycerol 3-phosphate (lysophosphatidic acid or LPA). Third, the enzyme 1-acyl-sn-glycerol-3-phosphate acyltransferase converts LPA into phosphatidic acid (PA or 1,2-diacyl-sn-glycerol 3-phosphate) by esterifying an acyl-group to the sn-2 position of the glycerol backbone. PA is then transferred to the inner mitochondrial membrane to continue cardiolipin synthesis. Fourth, magnesium-dependent phosphatidate cytidylyltransferase catalyzes the conversion of PA into CDP-diacylglycerol. Fifth, CDP-diacylglycerol--glycerol-3-phosphate 3-phosphatidyltransferase synthesizes phosphatidylglycerophosphate (PGP). Sixth, phosphatidylglycerophosphatase and protein-tyrosine phosphatase dephosphorylates PGP to form phosphatidylglycerol (PG). Last, cardiolipin synthase catalyzes the synthesis of cardiolipin by transferring a phosphatidyl group from a second CDP-diacylglycerol to PG. It requires a divalent metal cation cofactor.

## Reactions among these elements
1. Dihydroxyacetone phosphate + NADH => Glycerol 3-phosphate + NAD; enzyme: Glycerol-3-phosphate dehydrogenase [NAD(+)], cytoplasmic (Gpd1)
2. Docosahexaenoyl-CoA + Glycerol 3-phosphate => Coenzyme A + LysoPA(22:6(4Z,7Z,10Z,13Z,16Z,19Z)/0:0); enzyme: Glycerol-3-phosphate acyltransferase (Gpam)

## Proteins
Glycerol-3-phosphate dehydrogenase [NAD(+)], cytoplasmic (Gpd1, P13707); Glycerol-3-phosphate dehydrogenase [NAD(+)], cytoplasmic (Gpd1, Q5DTS5); 1-Acyl-sn-glycerol-3-phosphate acyltransferase epsilon (Agpat5, Q9D1E8); 1-acyl-sn-glycerol-3-phosphate acyltransferase epsilon (Agpat5, Q8CGN6); Phosphatidate cytidylyltransferase 2 (Cds2, Q99L43); Phosphatidate cytidylyltransferase 2 (Cds2, Q6NSU1); CDP-diacylglycerol--glycerol-3-phosphate 3-phosphatidyltransferase, mitochondrial (Pgs1, Q8BHF7); CDP-diacylglycerol--glycerol-3-phosphate 3-phosphatidyltransferase, mitochondrial (Pgs1, Q8R4R7); Phosphatidylglycerophosphatase and protein-tyrosine phosphatase 1 (Ptpmt1, Q66GT5); Phosphatidylglycerophosphatase and protein-tyrosine phosphatase 1 (Ptpmt1, Q9D622); Glycerol-3-phosphate acyltransferase; Cardiolipin synthase

## Genes in the diagram
Gpam, Crls1

## Metabolites
CDP-DG(16:0/14:0); Coenzyme A; Cytidine monophosphate; Cytidine triphosphate; Dihydroxyacetone phosphate; Docosahexaenoyl-CoA; Glycerol 3-phosphate; Hydrogen Ion; LysoPA(22:6(4Z,7Z,10Z,13Z,16Z,19Z)/0:0); NAD; NADH; PA(22:6(4Z,7Z,10Z,13Z,16Z,19Z)/14:0); PG(16:0/16:0); Phosphate; Pyrophosphate; Tetradecanoyl-CoA ; Water

## References
PMID 3027100, PMID 3755721, PMID 3015943, PMID 1721057, PMID 16682971, PMID 16141072